R_reduced_model_CF_ZeLa_P4_Bio145 (LewisLabUCSD/iCHO3K): CARNITINE SHUTTLE
Organism: an organism or community that the file does not name
3 reactions and 2 genes.

reaction | equation | compartment | EC | gene rule | PMID
C8CRNt: C8:0 acylcarnitine transport to mitochondria | octanoyl carnitine [cytosol] → octanoyl carnitine [mitochondrion] | several | - | Slc25a20 | -
CSNATr: carnitine O-acetyltransferase | acetyl-coa + l-carnitine ⇌ CoA + o acetylcarnitine c9h17no4 | cytosol | 2.3.1.7 | Crat | -
MALCRNt: Malonyl carnitine transport into mitochondria | Malonylcarnitine [cytosol] → Malonylcarnitine [mitochondrion] | several | - | Slc25a20 | -

Genes: Slc25a20, Crat